Cardiolipin Biosynthesis CL(i-15:0/22:0/i-22:0/i-24:0) (SMP0339849)

Organism: Mus musculus
Category: Metabolite Pathway / Metabolic

Description
Cardiolipin (CL) is an important component of the inner mitochondrial membrane where it constitutes about 20% of the total lipid composition. It is essential for the optimal function of numerous enzymes that are involved in mitochondrial energy metabolism (Wikipedia). Cardiolipin biosynthesis occurs mainly in the mitochondria, but there also exists an alternative synthesis route for CDP-diacylglycerol that takes place in the endoplasmic reticulum. This second route may supplement this pathway. All membrane-localized enzymes are coloured dark green in the image. First, dihydroxyacetone phosphate (or glycerone phosphate) from glycolysis is used by the cytosolic enzyme glycerol-3-phosphate dehydrogenase [NAD(+)] to synthesize sn-glycerol 3-phosphate. Second, the mitochondrial outer membrane enzyme glycerol-3-phosphate acyltransferase esterifies an acyl-group to the sn-1 position of sn-glycerol 3-phosphate to form 1-acyl-sn-glycerol 3-phosphate (lysophosphatidic acid or LPA). Third, the enzyme 1-acyl-sn-glycerol-3-phosphate acyltransferase converts LPA into phosphatidic acid (PA or 1,2-diacyl-sn-glycerol 3-phosphate) by esterifying an acyl-group to the sn-2 position of the glycerol backbone. PA is then transferred to the inner mitochondrial membrane to continue cardiolipin synthesis. Fourth, magnesium-dependent phosphatidate cytidylyltransferase catalyzes the conversion of PA into CDP-diacylglycerol. Fifth, CDP-diacylglycerol--glycerol-3-phosphate 3-phosphatidyltransferase synthesizes phosphatidylglycerophosphate (PGP). Sixth, phosphatidylglycerophosphatase and protein-tyrosine phosphatase dephosphorylates PGP to form phosphatidylglycerol (PG). Last, cardiolipin synthase catalyzes the synthesis of cardiolipin by transferring a phosphatidyl group from a second CDP-diacylglycerol to PG. It requires a divalent metal cation cofactor.

References
PMID 3027100, PMID 3755721, PMID 3015943, PMID 1721057, PMID 16682971, PMID 16141072